AGORA2 Escherichia coli MP021017 10: NAD metabolism
Organism: Escherichia coli MP021017 10
20 reactions and 27 genes.

- L-aspartate + H2O + O2 -> Hydrogen peroxide + Ammonium + Oxaloacetate in the cytosol. L-aspartate oxidase (EC 1.4.3.16), encoded by WP_001094499.1 or ECMP02101710_RS08730.
- L-aspartate + Fumarate -> H+ + Iminoaspartate + Succinate in the cytosol. L-aspartate oxidase (EC 1.4.3.16), no gene assigned.
- Dihydroxyacetone phosphate + Iminoaspartate -> 2 H2O + phosphate + quinolinate(2-) in the cytosol. quinolinate synthase (EC 4.1.99.-), encoded by 1116064.3.975.peg.
- 2 H+ + 5-Phospho-alpha-D-ribose 1-diphosphate + quinolinate(2-) -> CO2 + Nicotinate D-ribonucleotide + Diphosphate in the cytosol. Nicotinate-Nucleotide Diphosphorylase (Carboxylating) (EC 2.4.2.19), encoded by 1116064.3.405.peg.
- ATP + H+ + Nicotinate D-ribonucleotide -> Deamino-NAD+ + Diphosphate in the cytosol. Nicotinate-Nucleotide Adenylyltransferase (EC 2.7.7.1, 2.7.7.18), encoded by 1116064.3.870_4.peg.
- ATP + Deamino-NAD+ + Ammonium -> AMP + H+ + NAD+ + Diphosphate in the cytosol. NAD synthase (nh3) (EC 6.3.1.5, 6.3.5.1), encoded by 1116064.3.2111.peg.
- ATP + Deamino-NAD+ + L-glutamine + H2O -> AMP + L-glutamate + H+ + NAD+ + Diphosphate in the cytosol. NAD Synthase (Glutamine-Hydrolysing) (EC 6.3.5.1), encoded by WP_001410836.1.
- 5,6-Dimethylbenzimidazole + Nicotinate D-ribonucleotide -> N1-(5-Phospho-alpha-D-ribosyl)-5,6-dimethylbenzimidazole + H+ + Nicotinate in the cytosol. Nicotinate-nucleotide dimethylbenzimidazole phosphoribosyltransferase (EC 2.4.2.21), encoded by ECMP02101710_RS11895 or WP_001645445.1.
- H+ + Nicotinate + 5-Phospho-alpha-D-ribose 1-diphosphate -> Nicotinate D-ribonucleotide + Diphosphate in the cytosol. NAPRTase (EC 2.4.2.11), encoded by WP_001295348.1 or ECMP02101710_RS17575.
- H2O + Nicotinate D-ribonucleotide -> Nicotinate D-ribonucleoside + phosphate in the cytosol. Nicotinate D-Ribonucleotide Phosphohydrolase (EC 3.1.3.-, 3.1.3.5), encoded by ECMP02101710_RS19630.
- H+ + Nicotinate + alpha-D-Ribose 1-phosphate <-> Nicotinate D-ribonucleoside + phosphate in the cytosol. nucleotide phosphatase (EC 2.4.2.1), encoded by ECMP02101710_RS21695 or (WP_000224877.1 or WP_001410720.1).
- L-aspartate + O2 -> Hydrogen peroxide + H+ + Iminoaspartate in the cytosol. L-aspartate oxidase (EC 1.4.3.16), encoded by 1116064.3.3160.peg.
- ATP + NAD+ -> ADP + H+ + NADP+ in the cytosol. NAD Kinase (EC 2.7.1.23), encoded by ECMP02101710_RS08560.
- dTTP + NAD+ -> dTDP + H+ + NADP+ in the cytosol. NAD kinase (dTTP) (EC 2.7.1.23), encoded by ECMP02101710_RS08560.
- H2O + NADP+ -> NAD+ + phosphate in the cytosol. NADP phosphatase (EC 3.1.3.-, 3.1.3.1, 3.1.3.2), encoded by WP_001301338.1.
- ATP + H+ + NMN -> NAD+ + Diphosphate in the cytosol. nicotinamide-nucleotide adenylyltransferase (EC 2.7.7.1, 2.7.7.18), encoded by ECMP02101710_RS21665 or ECMP02101710_RS18990.
- ADP + H+ + NMN -> ATP + N-Ribosylnicotinamide in the cytosol. NMN phosphatase (EC 3.1.3.2), encoded by ECMP02101710_RS21665 or ECMP02101710_RS21505.
- phosphate + N-Ribosylnicotinamide <-> H+ + Nicotinamide + alpha-D-Ribose 1-phosphate in the cytosol. Purine-Nucleoside Phosphorylase (EC 2.4.2.-, 2.4.2.1), encoded by ECMP02101710_RS21695 or (WP_001410720.1 or WP_000224877.1).
- H2O + Nicotinamide -> Nicotinate + Ammonium in the cytosol. nicotinamidase (EC 3.5.1.19), encoded by ECMP02101710_RS13365.
- NAD+ + NADPH <-> NADH + NADP+ in the cytosol. NAD(P) transhydrogenase (B-specific) (EC 1.6.1.1), encoded by (ECMP02101710_RS01675 or WP_001120810.1) or ECMP02101710_RS14415 or (ECMP02101710_RS14420 or WP_000014036.1).

Genes: WP_001094499.1, ECMP02101710_RS08730, 1116064.3.3160.peg, ECMP02101710_RS08560, WP_001301338.1, 1116064.3.2111.peg, WP_001410836.1, WP_001295348.1, ECMP02101710_RS17575, ECMP02101710_RS21665, ECMP02101710_RS18990, ECMP02101710_RS21505, ECMP02101710_RS13365, 1116064.3.870_4.peg, ECMP02101710_RS11895, WP_001645445.1, 1116064.3.405.peg, ECMP02101710_RS21695, WP_000224877.1, WP_001410720.1, ECMP02101710_RS19630, 1116064.3.975.peg, ECMP02101710_RS01675, WP_001120810.1, ECMP02101710_RS14415, ECMP02101710_RS14420, WP_000014036.1